One subsystem of Cecum.out.p_ctg.gfa.seq.fa.len.circular.fa.085 (ParkinsonLab/ChickenGIT_modeling), a genome-scale metabolic model of an organism or community that the file does not name: 3 reactions and 1 gene.

1. ATP:GTP 3'-diphosphotransferase, EC 2.7.6.5
   ATP + GTP => 2 H+ + AMP + Guanosine 5'-triphosphate,3'-diphosphate  (cytosol)
   Genes: Cecum_out_p_ctg_gfa_seq_fa_len_circular__408110_406032
   KEGG R00429; MetaNetX MNXR100457

2. GDP diphosphokinase, EC 2.7.6.5
   ATP + GDP => 2 H+ + AMP + Guanosine 3',5'-bis(diphosphate)  (cytosol)
   Genes: Cecum_out_p_ctg_gfa_seq_fa_len_circular__408110_406032
   MetaNetX MNXR100088

3. guanosine-3',5'-bis(diphosphate) 3'-diphosphohydrolase, EC 3.1.7.2
   H2O + Guanosine 3',5'-bis(diphosphate) => PPi + GDP  (cytosol)
   Genes: Cecum_out_p_ctg_gfa_seq_fa_len_circular__408110_406032
   KEGG R00336; MetaNetX MNXR103109

Subsystem: ppGpp biosynthesis